Exchange and demand reactions in an organism or community that the file does not name
Subsystem of E. coli iJR904 (bioasp/meneco-pp), a genome-scale metabolic model of an organism or community that the file does not name. It holds 67 reactions.

Boundary reactions, cytosol, leaves the system: Aminoacetaldehyde; 4-hydroxy-5-methyl-3(2H)-furanone.
Boundary reactions, extraorganism, both ways: (R)-Propane-1,2-diol; 2',3'-Cyclic CMP; 2',3'-Cyclic UMP; 2,3-diaminopropionate; 3,4-Dihydroxyphenylacetaldehyde; 3 CMP C9H12N3O8P; Guanosine 3 phosphate C10H12N5O8P; 3-hydroxycinnamic acid; 3-(3-hydroxy-phenyl)propionate; 3 UMP C9H11N2O9P; 5-Dehydro-D-gluconate; N-Acetyl-D-glucosamine 1-phosphate; Silver; Agmatine; ala-B; N-Acetyl-D-glucosamine(anhydrous)N-Acetylmuramic acid; arbtn-fe3; Cu+; Hydrogen cyanide; cys-D; DAMP C10H12N5O6P; Decanoate (n-C10:0); DGMP C10H12N5O7P; Dihydroxyacetone; DIMP C10H12N4O7P; DUMP C9H11N2O8P; (enterobacterial common antigen)x4 core oligosaccharide lipid A; Phosphoethanolamine KDO(2)-lipid (A); Ferric 2,3-dihydroxybenzoylserine; Fe(III)hydroxamate; Generic ferrioxamine-Fe-III; feoxam-un; Sn-Glycero-3-phosphoethanolamine; Glycerophosphoglycerol; Alpha-D-Galactose 1-phosphate; galctn-L; D-Glucosamine 6-phosphate; D-Glucuronate 1-phosphate; D-Glyceraldehyde; Glycerol 2-phosphate; Hepta-acylated KDO(2)-lipid (A); Hexadecenoate (n-C16:1); IMP C10H11N4O8P; Cold adapted KDO(2)-lipid (A); Maltopentaose; Maltotetraose; Myo-Inositol hexakisphosphate; (O16 antigen)x4 core oligosaccharide lipid A; Superoxide anion; Octanoate (n-C8:0); Phenylacetaldehyde; L-Prolinylglycine; Psicoselysine; Sulfur dioxide; tartr-L; Thiocyanate; L-Threonine O-3-phosphate; Tungstate; Phosphotyrosine; UDP-N-acetyl-D-glucosamine; UDP-N-acetyl-D-galactosamine; UDPglucose; UDPgalactose; UDP-D-glucuronate; xylu-L.